Pathway: Biotin metabolism - Prochlorococcus marinus MIT 9313
KEGG pathway pmt00780
Organism: Prochlorococcus marinus MIT 9313 (Prokaryotes > Bacteria > Cyanobacteriota > Prochlorococcus)
Genes are placed on KEGG's reference pathway by orthology. The organism may not use every step.
Class: Metabolism > Metabolism of cofactors and vitamins

Biotin (vitamin H or vitamin B7) is the essential cofactor of biotin-dependent carboxylases, such as pyruvate carboxylase and acetyl-CoA carboxylase. Mammals cannot synthesize biotin, while in bacteria, fungi, and plants it is synthesized from pimelate thioester through different pathways. In E. coli and many organisms, pimelate thioester is derived from malonyl-ACP. The pathway starts with the methylation to malonyl-ACP methyl ester, followed by the fatty acid chain elongation cycle to form pimeloyl-ACP methyl ester, which is then demethylated to form pimeloyl-ACP. Pimeloyl-ACP is converted to biotin through the final four steps in the biotin bicyclic ring assembly, which are conserved among biotin-producing organisms. In B. subtilis, biotin is derived from pimeloyl-ACP formed by oxidative cleavage of long-chain acyl-ACPs. Some bacteria synthesize biotin from pimeloyl-CoA derived from pimelate. Biotin is covalently attached to biotin-dependent carboxylase by biotin protein ligase, also known as holocarboxylase synthase in mammals, to form an active holocarboxylase. After degradation of the biotinylated carboxylase into biocytin, it is further degraded by biotinidase to release free biotin, which is recycled in holocarboxylase synthesis. Biotin is catabolized by beta-oxidation of the valeric acid side chain or oxidation of sulfur in the heterocyclic ring.

Pimeloyl-ACP biosynthesis, BioC-BioH pathway, malonyl-ACP => pimeloyl-ACP (module M00572, complete in this genome)
1. Malonyl-[acyl-carrier protein] => Malonyl-[acp] methyl ester. S-Adenosyl-L-methionine + Malonyl-[acyl-carrier protein] <=> S-Adenosyl-L-homocysteine + Malonyl-[acp] methyl ester (R09543, EC 2.1.1.197). Catalysed by malonyl-CoA O-methyltransferase: PMT_1490.
2. Malonyl-[acp] methyl ester => 3-Ketoglutaryl-[acp] methyl ester. Malonyl-[acp] methyl ester + Malonyl-[acyl-carrier protein] <=> 3-Ketoglutaryl-[acp] methyl ester + CO2 + Acyl-carrier protein (R10115, EC 2.3.1.179). Catalysed by 3-oxoacyl-[acyl-carrier-protein] synthase II: PMT_1956.
3. 3-Ketoglutaryl-[acp] methyl ester => 3-Hydroxyglutaryl-[acp] methyl ester. 3-Ketoglutaryl-[acp] methyl ester + NADPH + H+ <=> 3-Hydroxyglutaryl-[acp] methyl ester + NADP+ (R10116, EC 1.1.1.100). Catalysed by 3-oxoacyl-[acyl-carrier protein] reductase: PMT_1333.
4. 3-Hydroxyglutaryl-[acp] methyl ester => Enoylglutaryl-[acp] methyl ester. 3-Hydroxyglutaryl-[acp] methyl ester <=> Enoylglutaryl-[acp] methyl ester + H2O (R10117, EC 4.2.1.59). Catalysed by 3-hydroxyacyl-[acyl-carrier-protein] dehydratase: PMT_1411.
5. Enoylglutaryl-[acp] methyl ester => Glutaryl-[acp] methyl ester. Enoylglutaryl-[acp] methyl ester + NADPH + H+ <=> Glutaryl-[acp] methyl ester + NADP+ (R10118, EC 1.3.1.10). Catalysed by enoyl-[acyl-carrier protein] reductase I: PMT_1881.
6. Glutaryl-[acp] methyl ester => 3-Ketopimeloyl-[acp] methyl ester. Glutaryl-[acp] methyl ester + Malonyl-[acyl-carrier protein] <=> 3-Ketopimeloyl-[acp] methyl ester + CO2 + Acyl-carrier protein (R10119, EC 2.3.1.179). Catalysed by 3-oxoacyl-[acyl-carrier-protein] synthase II: PMT_1956.
7. 3-Ketopimeloyl-[acp] methyl ester => 3-Hydroxypimeloyl-[acp] methyl ester. 3-Ketopimeloyl-[acp] methyl ester + NADPH + H+ <=> 3-Hydroxypimeloyl-[acp] methyl ester + NADP+ (R10120, EC 1.1.1.100). Catalysed by 3-oxoacyl-[acyl-carrier protein] reductase: PMT_1333.
8. 3-Hydroxypimeloyl-[acp] methyl ester => Enoylpimeloyl-[acp] methyl ester. 3-Hydroxypimeloyl-[acp] methyl ester <=> Enoylpimeloyl-[acp] methyl ester + H2O (R10121, EC 4.2.1.59). Catalysed by 3-hydroxyacyl-[acyl-carrier-protein] dehydratase: PMT_1411.
9. Enoylpimeloyl-[acp] methyl ester => Pimeloyl-[acyl-carrier protein] methyl ester. Enoylpimeloyl-[acp] methyl ester + NADPH + H+ <=> Pimeloyl-[acyl-carrier protein] methyl ester + NADP+ (R10122, EC 1.3.1.10). Catalysed by enoyl-[acyl-carrier protein] reductase I: PMT_1881.
10. Pimeloyl-[acyl-carrier protein] methyl ester => Pimeloyl-[acyl-carrier protein]. Pimeloyl-[acyl-carrier protein] methyl ester + H2O <=> Pimeloyl-[acyl-carrier protein] + Methanol (R09725, EC 3.1.1.85). Catalysed by pimeloyl-[acyl-carrier protein] methyl ester esterase: PMT_1489.

Biotin biosynthesis, pimeloyl-ACP/CoA => biotin (module M00123, complete in this genome)
1. Pimeloyl-[acyl-carrier protein] => 8-Amino-7-oxononanoate. Pimeloyl-[acyl-carrier protein] + L-Alanine <=> 8-Amino-7-oxononanoate + Acyl-carrier protein + CO2 (R10124, EC 2.3.1.47). Catalysed by 8-amino-7-oxononanoate synthase: PMT_1488.
2. New starting compound: Pimeloyl-CoA => 8-Amino-7-oxononanoate. Pimeloyl-CoA + L-Alanine <=> 8-Amino-7-oxononanoate + CoA + CO2 (R03210, EC 2.3.1.47). Catalysed by 8-amino-7-oxononanoate synthase: PMT_1488.
3. 8-Amino-7-oxononanoate => 7,8-Diaminononanoate. S-Adenosyl-L-methionine + 8-Amino-7-oxononanoate <=> S-Adenosyl-4-methylthio-2-oxobutanoate + 7,8-Diaminononanoate (R03231, EC 2.6.1.62). Catalysed by adenosylmethionine---8-amino-7-oxononanoate aminotransferase: PMT_1493.
4. 7,8-Diaminononanoate => Dethiobiotin. ATP + 7,8-Diaminononanoate + CO2 <=> ADP + Orthophosphate + Dethiobiotin (R03182, EC 6.3.3.3). Catalysed by dethiobiotin synthetase: PMT_1491.
5. Dethiobiotin => Biotin. Dethiobiotin + Sulfur donor + 2 S-Adenosyl-L-methionine + 2 e- + 2 H+ <=> Biotin + 2 L-Methionine + 2 5'-Deoxyadenosine (R01078, EC 2.8.1.6). Catalysed by biotin synthase: PMT_1056.

Further reactions
8-Amino-7-(carboxyamino)nonanoate => Dethiobiotin. 8-Amino-7-(carboxyamino)nonanoate + ATP <=> Dethiobiotin + ADP + Orthophosphate (R12934, EC 6.3.3.3). Catalysed by dethiobiotin synthetase: PMT_1491.
Biotin => Biotinyl-5'-AMP. ATP + Biotin <=> Diphosphate + Biotinyl-5'-AMP (R01074, EC 6.3.4.15). Catalysed by BirA family transcriptional regulator, biotin operon repressor / biotin---[acetyl-CoA-carboxylase] ligase: PMT_1359.
Biotinyl-5'-AMP => Holo-[carboxylase]. Biotinyl-5'-AMP + Apo-[carboxylase] <=> AMP + Holo-[carboxylase] (R05145, EC 6.3.4.15). Catalysed by BirA family transcriptional regulator, biotin operon repressor / biotin---[acetyl-CoA-carboxylase] ligase: PMT_1359.

Compounds on the reference map, across all species
L-Lysine; Urea; Biotin; 7,8-Diaminononanoate; Pimeloyl-CoA; 8-Amino-7-oxononanoate; Malonyl-[acyl-carrier protein]; Biotinyl-CoA; Dethiobiotin; Pimelate; Biocytin; Biotinyl-5'-AMP; Holo-[carboxylase]; Malonyl-[acp] methyl ester; Pimeloyl-[acyl-carrier protein]; Pimeloyl-[acyl-carrier protein] methyl ester; 3-Ketoglutaryl-[acp] methyl ester; 3-Hydroxyglutaryl-[acp] methyl ester; Enoylglutaryl-[acp] methyl ester; Glutaryl-[acp] methyl ester; 3-Ketopimeloyl-[acp] methyl ester; 3-Hydroxypimeloyl-[acp] methyl ester; Enoylpimeloyl-[acp] methyl ester; Bisnorbiotin; Tetranorbiotin; Biotin sulfoxide; Biotin sulfone; Long-chain acyl-[acyl-carrier protein]

Modules complete in this genome
Biotin biosynthesis, pimeloyl-ACP/CoA => biotin (M00123)
Pimeloyl-ACP biosynthesis, BioC-BioH pathway, malonyl-ACP => pimeloyl-ACP (M00572)
